ModelinRefCondition_C04051 (SystemsBioinformatics/cbmpy): Fatty acid biosynthesis
Organism: an organism or community that the file does not name
30 reactions.
The model file names no subsystems; reactions are grouped by the subsystem or pathway that their identifiers have in BiGG, VMH, KEGG or MetaCyc, so a group may be only a fragment of its pathway.

- 2 H+ + O2 + Octadecanoyl-ACP (n-C18_0ACP) + 2 Reduced ferredoxin -> 2 H2O + cis-octadec-9-enoyl-[acyl-carrier protein] (n-C18_1) + 2 Oxidized ferredoxin in the cytosol. stearoyl-CoA desaturase (delta-9 desaturase), no gene assigned.
- cis-octadec-9-enoyl-[acyl-carrier protein] (n-C18_1) + Glycerol 3-phosphate -> acyl carrier protein + 1-octadec-9-enoyl-sn-glycerol 3-phosphate in the cytosol. glycerol-3-phosphate acyltransferase (C18_1), no gene assigned.
- 1-octadec-9-enoyl-sn-glycerol 3-phosphate + cis-octadec-9-enoyl-[acyl-carrier protein] (n-C18_1) -> acyl carrier protein + 1,2-dioctadec-9-enoyl-sn-glycerol 3-phosphate in the cytosol. 1-octadec-enoyl-sn-glycerol 3-phosphate O-acyltransferase (n-C18_1), no gene assigned.
- H+ + 1,2-dioctadec-9-enoyl-sn-glycerol 3-phosphate + CTP -> Diphosphate + CDP-1,2-dioctadec-9-enoylglycerol in the cytosol. CDP-diacylglycerol synthetase (n-C18_1), no gene assigned.
- CDP-1,2-dioctadec-9-enoylglycerol + Glycerol 3-phosphate -> H+ + CMP + Phosphatidylglycerophosphate (dioctadec-9-enoyl, n-C18_1) in the cytosol. Phosphatidylglycerol synthase (n-C18_1), no gene assigned.
- H2O + Phosphatidylglycerophosphate (dioctadec-9-enoyl, n-C18_1) -> Phosphate + Phosphatidylglycerol (dioctadec-9-enoyl, n-C18_1) in the cytosol. phosphatidylglycerol phosphate phosphatase (n-C18_1), no gene assigned.
- 2 H+ + O2 + cis-octadec-9-enoyl-[acyl-carrier protein] (n-C18_1) + 2 Reduced ferredoxin -> 2 H2O + linoleoyl-ACP (n-C18_2ACP) + 2 Oxidized ferredoxin in the cytosol. stearoyl-CoA desaturase (delta-12 desaturase), no gene assigned.
- 2 H+ + O2 + linoleoyl-ACP (n-C18_2ACP) + 2 Reduced ferredoxin -> 2 H2O + G-linolenoilACP + 2 Oxidized ferredoxin in the cytosol. stearoyl-CoA desaturase (delta-6 desaturase), no gene assigned.
- 1-octadec-6-9-12trienoyl-sn-glycerol 3-phosphate + G-linolenoilACP -> acyl carrier protein + 1,2-dioctadec-6-9-12-trienoyl-sn-glycerol 3-phosphate in the cytosol. 1-octadec-enoyl-sn-glycerol 3-phosphate O-acyltransferase (n-C18_3), no gene assigned.
- H+ + 1,2-dioctadec-6-9-12-trienoyl-sn-glycerol 3-phosphate + CTP -> Diphosphate + CDP-1,2-dioctadec-6-9-12-trienoylglycerol in the cytosol. CDP-diacylglycerol synthetase (n-C18_3), no gene assigned.
- CDP-1,2-dioctadec-6-9-12-trienoylglycerol + Glycerol 3-phosphate -> H+ + CMP + Phosphatidylglycerophosphate (dioctadec-6-9-12-trienoyl, n-C18_3) in the cytosol. Phosphatidylglycerol synthase (n-C18_3), no gene assigned.
- H2O + Phosphatidylglycerophosphate (dioctadec-6-9-12-trienoyl, n-C18_3) -> Phosphate + Phosphatidylglycerol (dioctadec-6-9-12-trienoyl, n-C18_3) in the cytosol. phosphatidylglycerol phosphate phosphatase (n-C18_3), no gene assigned.
- G-linolenoilACP + Glycerol 3-phosphate -> acyl carrier protein + 1-octadec-6-9-12trienoyl-sn-glycerol 3-phosphate in the cytosol. glycerol-3-phosphate acyltransferase (C18_4), no gene assigned.
- 1-octadec-9-12-dienoyl-sn-glycerol 3-phosphate + linoleoyl-ACP (n-C18_2ACP) -> acyl carrier protein + 1,2-dioctadec-9-12-dienoyl-sn-glycerol 3-phosphate in the cytosol. 1-octadec-enoyl-sn-glycerol 3-phosphate O-acyltransferase (n-C18_2), no gene assigned.
- H+ + 1,2-dioctadec-9-12-dienoyl-sn-glycerol 3-phosphate + CTP -> Diphosphate + CDP-1,2-dioctadec-9-12-dienoylglycerol in the cytosol. CDP-diacylglycerol synthetase (n-C18_2), no gene assigned.
- CDP-1,2-dioctadec-9-12-dienoylglycerol + Glycerol 3-phosphate -> H+ + CMP + Phosphatidylglycerophosphate (dioctadec-9-12-dienoyl, n-C18_2) in the cytosol. Phosphatidylglycerol synthase (n-C18_2), no gene assigned.
- H2O + Phosphatidylglycerophosphate (dioctadec-9-12-dienoyl, n-C18_2) -> Phosphate + Phosphatidylglycerol (dioctadec-9-12-dienoyl, n-C18_2) in the cytosol. phosphatidylglycerol phosphate phosphatase (n-C18_2), no gene assigned.
- 2 H+ + O2 + linoleoyl-ACP (n-C18_2ACP) + 2 Reduced ferredoxin -> 2 H2O + 2 Oxidized ferredoxin + A-lineloyl-ACP (n-C18_3ACP) in the cytosol. stearoyl-CoA desaturase (delta-15 desaturase), no gene assigned.
- A-lineloyl-ACP (n-C18_3ACP) + Glycerol 3-phosphate -> acyl carrier protein + 1-octadec-9-12-15-trienoyl-sn-glycerol 3-phosphate in the cytosol. glycerol-3-phosphate acyltransferase (C18_3), no gene assigned.
- A-lineloyl-ACP (n-C18_3ACP) + 1-octadec-9-12-15-trienoyl-sn-glycerol 3-phosphate -> acyl carrier protein + 1,2-dioctadec-9-12-15-trienoyl-sn-glycerol 3-phosphate in the cytosol. 1-octadec-enoyl-sn-glycerol 3-phosphate O-acyltransferase (n-C18_3), no gene assigned.
- H+ + 1,2-dioctadec-9-12-15-trienoyl-sn-glycerol 3-phosphate + CTP -> Diphosphate + CDP-1,2-dioctadec-9-12-15-trienoylglycerol in the cytosol. CDP-diacylglycerol synthetase (n-C18_3), no gene assigned.
- CDP-1,2-dioctadec-9-12-15-trienoylglycerol + Glycerol 3-phosphate -> H+ + CMP + Phosphatidylglycerophosphate (dioctadec-9-12-15-trienoyl, n-C18_3) in the cytosol. Phosphatidylglycerol synthase (n-C18_3), no gene assigned.
- H2O + Phosphatidylglycerophosphate (dioctadec-9-12-15-trienoyl, n-C18_3) -> Phosphate + Phosphatidylglycerol (dioctadec-9-12-15-trienoyl, n-C18_3) in the cytosol. phosphatidylglycerol phosphate phosphatase (n-C18_3), no gene assigned.
- 2 H+ + O2 + 2 Reduced ferredoxin + A-lineloyl-ACP (n-C18_3ACP) -> 2 H2O + OctadecatetraenoilACP + 2 Oxidized ferredoxin in the cytosol. stearoyl-CoA desaturase (delta-6 desaturase), no gene assigned.
- OctadecatetraenoilACP + Glycerol 3-phosphate -> acyl carrier protein + 1-octadec-6-9-12-15-tetraenoyl-sn-glycerol 3-phosphate in the cytosol. glycerol-3-phosphate acyltransferase (C18_3), no gene assigned.
- 1-octadec-6-9-12-15-tetraenoyl-sn-glycerol 3-phosphate + OctadecatetraenoilACP -> acyl carrier protein + 1,2-dioctadec-6-9-12-15-tetraenoyl-sn-glycerol 3-phosphate in the cytosol. 1-octadec-enoyl-sn-glycerol 3-phosphate O-acyltransferase (n-C18_4), no gene assigned.
- H+ + 1,2-dioctadec-6-9-12-15-tetraenoyl-sn-glycerol 3-phosphate + CTP -> Diphosphate + CDP-1,2-dioctadec-6-9-12-15-tetraenoylglycerol in the cytosol. CDP-diacylglycerol synthetase (n-C18_4), no gene assigned.
- CDP-1,2-dioctadec-6-9-12-15-tetraenoylglycerol + Glycerol 3-phosphate -> H+ + CMP + Phosphatidylglycerophosphate (dioctadec-6-9-12-15-tetraenoyl, n-C18_4) in the cytosol. Phosphatidylglycerol synthase (n-C18_4), no gene assigned.
- H2O + Phosphatidylglycerophosphate (dioctadec-6-9-12-15-tetraenoyl, n-C18_4) -> Phosphate + Phosphatidylglycerol (dioctadec-6-9-12-15-tetraenoyl, n-C18_4) in the cytosol. phosphatidylglycerol phosphate phosphatase (n-C18_4), no gene assigned.
- linoleoyl-ACP (n-C18_2ACP) + Glycerol 3-phosphate -> acyl carrier protein + 1-octadec-9-12-dienoyl-sn-glycerol 3-phosphate in the cytosol. glycerol-3-phosphate acyltransferase (C18_2), no gene assigned.